Phenylalanine metabolism in Mycobacterium abscessus 4S 0116 R
Subsystem of AGORA2 Mycobacterium abscessus 4S 0116 R, a genome-scale metabolic model of Mycobacterium abscessus 4S 0116 R, version 2.01. It holds 21 reactions and 27 genes.
Reactions are grouped by the subsystem they have in other AGORA2 strains.

1. 3-hydroxycinnamate hydroxylase (3HCINNMH), EC 1.14.13.-
   3-hydroxycinnamic acid + H+ + NADH + O2 -> 2,3-dihydroxicinnamic acid + H2O + NAD+  (cytoplasm)
   Genes: HJ96_RS11935

2. 2,3-dihydroxycinnamate 1,2-dioxygenase (DHCINDO), EC 1.13.11.16
   2,3-dihydroxicinnamic acid + O2 -> H+ + 2-hydroxy-6-ketononatrienedioate  (cytoplasm)
   Genes: HJ96_RS02710

3. 3-(3-hydroxy-phenyl)propionate hydroxylase (3HPPPNH), EC 1.14.13.-
   3-(3-hydroxy-phenyl)propionate + H+ + NADH + O2 -> 3-(2,3-Dihydroxyphenyl)propanoate + H2O + NAD+  (cytoplasm)
   Genes: HJ96_RS11935

4. 2,3-dihydroxypheylpropionate 1,2-dioxygenase (HPPPNDO), EC 1.13.11.16
   3-(2,3-Dihydroxyphenyl)propanoate + O2 -> H+ + 2-Hydroxy-6-oxonona-2,4-diene-1,9-dioate  (cytoplasm)
   Genes: HJ96_RS02710

5. 3-deoxy-D-arabino-heptulosonate 7-phosphate synthetase (DDPA), EC 4.1.2.15
   D-Erythrose 4-phosphate + H2O + Phosphoenolpyruvate -> 2-Dehydro-3-deoxy-D-arabino-heptonate 7-phosphate + phosphate  (cytoplasm)
   Genes: HJ96_RS13485 and unknown genes

6. 3-dehydroquinate synthase (DHQS), EC 4.2.3.4
   2-Dehydro-3-deoxy-D-arabino-heptonate 7-phosphate -> 3-Dehydroquinate + phosphate  (cytoplasm)
   Genes: HJ96_RS10650

7. 3-dehydroquinate dehydratase, irreversible (DHQTi), EC 4.2.1.10
   3-Dehydroquinate -> 3-Dehydroshikimate + H2O  (cytoplasm)
   Genes: HJ96_RS10655

8. shikimate dehydrogenase (SHK3Dr), EC 1.1.1.25
   3-Dehydroshikimate + H+ + NADPH <-> NADP+ + Shikimate  (cytoplasm)
   Genes: HJ96_RS10615

9. shikimate kinase (SHKK), EC 2.7.1.71
   ATP + Shikimate -> ADP + H+ + Shikimate 5-phosphate  (cytoplasm)
   Genes: 1001725.3.2546_1.peg

10. 3-phosphoshikimate 1-carboxyvinyltransferase (PSCVT), EC 2.5.1.19
   Phosphoenolpyruvate + Shikimate 5-phosphate <-> 5-O-(1-Carboxyvinyl)-3-phosphoshikimate + phosphate  (cytoplasm)
   Genes: 1001725.3.3346.peg

11. chorismate synthase (CHORS), EC 4.2.3.5
   5-O-(1-Carboxyvinyl)-3-phosphoshikimate -> chorismate + phosphate  (cytoplasm)
   Genes: 1001725.3.2547_9.peg

12. chorismate mutase (CHORM), EC 5.4.99.5
   chorismate -> Prephenate  (cytoplasm)
   Genes: 1001725.3.1131_10.peg

13. L-arogenate:2-oxoglutarate aminotransferase (LARGNAT), EC 2.6.1.57
   L-Arogenate + Oxaloacetate <-> L-aspartate + Prephenate  (cytoplasm)
   Genes: 1001725.3.13_21.peg or 1001725.3.1421_21.peg or 1001725.3.2074_17.peg or 1001725.3.2374_20.peg or 1001725.3.3104_21.peg or 1001725.3.3358_21.peg or 1001725.3.381_17.peg or 1001725.3.4121_21.peg or 1001725.3.923_21.peg or 1001725.3.956_21.peg

14. prephenate dehydratase (PPNDH), EC 4.2.1.51
   H+ + Prephenate -> CO2 + H2O + keto-phenylpyruvate  (cytoplasm)
   Genes: 1001725.3.79_13.peg

15. Phenylalanine Transaminase (PHETA1), EC 2.6.1.1, 2.6.1.42, 2.6.1.5, 2.6.1.57, 2.6.1.58, 2.6.1.9
   2-Oxoglutarate + L-phenylalanine <-> L-glutamate + keto-phenylpyruvate  (cytoplasm)
   Genes: 1001725.3.13_21.peg or 1001725.3.1421_21.peg or 1001725.3.2074_17.peg or 1001725.3.2374_20.peg or 1001725.3.3104_21.peg or 1001725.3.3358_21.peg or 1001725.3.381_17.peg or 1001725.3.4121_21.peg or 1001725.3.923_21.peg or 1001725.3.956_21.peg

16. 2,3-dihydroxycinnamate dehydrogenase (DHCIND), EC 1.3.1.87
   cis-3-(3-carboxyethenyl)-3,5-cyclohexadiene-1,2-diol + NAD+ -> 2,3-dihydroxicinnamic acid + H+ + NADH  (cytoplasm)
   Genes: HJ96_RS02745

17. Melilotate 3-monooxygenase (MELTOX), EC 1.14.13.4
   H+ + Melilotate + NADH + O2 -> 3-(2,3-Dihydroxyphenyl)propanoate + H2O + NAD+  (cytoplasm)
   Genes: HJ96_RS11935

18. 2-oxopent-4-enoate hydratase (OP4ENH), EC 4.2.1.80
   H2O + 2-Oxopent-4-enoate -> 4-Hydroxy-2-oxopentanoate  (cytoplasm)
   Genes: HJ96_RS02705 or HJ96_RS19415

19. 4-hydroxy-2-oxopentanoate aldolase (HOPNTAL), EC 4.1.3.39
   4-Hydroxy-2-oxopentanoate -> Acetaldehyde + Pyruvate  (cytoplasm)
   Genes: HJ96_RS02695 or HJ96_RS19405

20. Phenylpropanoate Dioxygenase (PPPNDO), EC 1.14.12.19
   H+ + NADH + O2 + Phenylpropanoate -> cis-3-(3-carboxyethyl)-3,5-cyclohexadiene-1,2-diol + NAD+  (cytoplasm)
   Genes: unknown gene and HJ96_RS02725

21. 2,3-dihydroxyphenylpropionate dehydrogenase (DHPPD), EC 1.3.1.87
   cis-3-(3-carboxyethyl)-3,5-cyclohexadiene-1,2-diol + NAD+ -> 3-(2,3-Dihydroxyphenyl)propanoate + H+ + NADH  (cytoplasm)
   Genes: HJ96_RS02745

Genes: HJ96_RS11935, 1001725.3.1131_10.peg, 1001725.3.2547_9.peg, HJ96_RS13485, HJ96_RS02745, HJ96_RS02710, HJ96_RS10650, HJ96_RS10655, HJ96_RS02695, HJ96_RS19405, 1001725.3.13_21.peg, 1001725.3.1421_21.peg, 1001725.3.2074_17.peg, 1001725.3.2374_20.peg, 1001725.3.3104_21.peg, 1001725.3.3358_21.peg, 1001725.3.381_17.peg, 1001725.3.4121_21.peg, 1001725.3.923_21.peg, 1001725.3.956_21.peg, HJ96_RS02705, HJ96_RS19415, 1001725.3.79_13.peg, HJ96_RS02725, 1001725.3.3346.peg, HJ96_RS10615, 1001725.3.2546_1.peg